One subsystem of AGORA2 Escherichia coli MS 84 1, a genome-scale metabolic model of Escherichia coli MS 84 1, version 2.01: 44 reactions and 64 genes.

reaction | equation | compartment | EC | gene rule | PMID
1-Pyrroline-4-hydroxy-2-carboxylate aminohydrolase (decyclizing) | 1-Pyrroline-4-hydroxy-2-carboxylate + H2O + H+ ⇌ 2,5-Dioxopentanoate + Ammonium | cytosol | 3.5.4.22 | HMPREF9536_RS18570 | -
5-deoxyadenosine nuclosidase | 5-Deoxyadenosine + H2O → 5-deoxyribose + Adenine | cytosol | - | - | -
Trans-aconitate methyltransferase | trans-Aconitate + S-Adenosyl-L-methionine → E-3-carboxy-2-pentenedioate 6-methyl ester + S-Adenosyl-L-homocysteine | cytosol | 2.1.1.144 | HMPREF9536_RS16430 or WP_001286581.1 | -
S-Adenosyl-L-methionine:[myelin-basic-protein]-arginine N-omega methyltransferase | S-Adenosyl-L-methionine + [Myeline basic protein] L-arginine ⇌ S-Adenosyl-L-homocysteine + H+ + [Myeline basic protein] N(omega)-methyl-L-arginine | cytosol | - | WP_000096053.1 | -
acetylornithine transaminase | N(2)-acetyl-L-ornithine + 2-Oxoglutarate ⇌ 2-acetamido-5-oxopentanoate + L-glutamate | cytosol | 2.6.1.11 | 749533.3.730_7.peg | -
glutamate 5-kinase | ATP + L-glutamate → ADP + L-Glutamate 5-phosphate | cytosol | 2.7.2.11 | 749533.3.683.peg | -
Glutamate-5-semialdehyde dehydrogenase, reversible | L-Glutamate 5-phosphate + H+ + NADPH ⇌ L-Glutamate 5-semialdehyde + NADP+ + phosphate | cytosol | 1.2.1.41 | 749533.3.684.peg | -
ornithine transacetylase | N(2)-acetyl-L-ornithine + L-glutamate ⇌ N-acetyl-L-glutamate(2-) + Ornithine | cytosol | 2.3.1.35 | 749533.3.731_17.peg | -
acetylglutamate kinase | N-acetyl-L-glutamate(2-) + ATP → N-acetyl-L-gamma-glutamyl phosphate(3-) + ADP | cytosol | 2.7.2.8 | (WP_001295507.1 or HMPREF9536_RS21535) or (WP_001295507.1 or HMPREF9536_RS21535) | -
L-Arginine:glycine amidinotransferase | 4-Aminobutanoate + L-arginine ⇌ 4-Guanidinobutanoate + Ornithine | cytosol | - | HMPREF9536_RS21475 or HMPREF9536_RS17910 or HMPREF9536_RS10230 or HMPREF9536_RS03045 | -
4-Guanidinobutanoate amidinohydrolase | 4-Guanidinobutanoate + H2O ⇌ 4-Aminobutanoate + Urea | cytosol | - | HMPREF9536_RS18210 or WP_001299008.1 | -
Adenosylmethionine Decarboxylase | S-Adenosyl-L-methionine + H+ → S-Adenosylmethioninamine + CO2 | cytosol | 4.1.1.50 | HMPREF9536_RS09715 | -
allophanate hydrolase | Allophanate + H2O + 3 H+ → 2 CO2 + 2 Ammonium | cytosol | 3.5.1.54 | HMPREF9536_RS03915 and HMPREF9536_RS03920 | -
amidase | 4-Guanidinobutanamide + H2O → 4-Guanidinobutanoate + Ammonium | cytosol | 3.5.1.4 | HMPREF9536_RS21835 | -
amidase | H2O + 2-Phenylacetamide → Ammonium + phenylacetate | cytosol | 3.5.1.4 | HMPREF9536_RS21835 | -
amidase | Acetamide + H2O → Acetate + Ammonium | cytosol | 3.5.1.4 | HMPREF9536_RS21835 | -
amidase | Acrylamide + H2O → acrylate + Ammonium | cytosol | 3.5.1.4 | HMPREF9536_RS21835 | -
arginine decarboxylase | L-arginine + H+ → agmatinium(2+) + CO2 | cytosol | 4.1.1.19 | HMPREF9536_RS06140 or HMPREF9536_RS05895 or (WP_000978681.1 or WP_001295380.1) | -
agmatinase | agmatinium(2+) + H2O → Putrescine + Urea | cytosol | 3.5.3.11 | HMPREF9536_RS05885 or WP_000105566.1 | -
Spermidine:putrescine 4-aminobutyltransferase | Putrescine + Spermidine ⇌ trimethylenediaminium + Homospermidine | cytosol | - | WP_001297633.1 or HMPREF9536_RS21435 | -
Putrescine:putrescine 4-aminobutyltransferase (ammonia-forming) | 2 Putrescine ⇌ Homospermidine + Ammonium | cytosol | - | HMPREF9536_RS21435 or WP_001297633.1 | -
Putrescine Transaminase | 2-Oxoglutarate + Putrescine → 4-Aminobutanal + L-glutamate | cytosol | 2.6.1.29 | HMPREF9536_RS08820 or WP_001297164.1 | -
Arginine racemase | L-arginine ⇌ D-arginine | cytosol | - | HMPREF9536_RS15355 or HMPREF9536_RS16750 | -
Arginine succinyltransferase | L-arginine + Succinyl-CoA → CoA + H+ + N2-Succinyl-L-arginine | cytosol | 2.3.1.109 | HMPREF9536_RS13295 or WP_000989414.1 | -
Succinylarginine dihydrolase | 2 H2O + 2 H+ + N2-Succinyl-L-arginine → CO2 + 2 Ammonium + N2-Succinyl-L-ornithine | cytosol | 2.6.1.69 | HMPREF9536_RS13305 or WP_000995005.1 | -
Succinylornithine transaminase | 2-Oxoglutarate + N2-Succinyl-L-ornithine → L-glutamate + N2-Succinyl-L-glutamate 5-semialdehyde | cytosol | 2.6.1.81 | HMPREF9536_RS13290 | -
Succinylglutamic semialdehyde dehydrogenase | H2O + NAD+ + N2-Succinyl-L-glutamate 5-semialdehyde → 2 H+ + NADH + N2-Succinyl-L-glutamate | cytosol | 1.2.1.71 | HMPREF9536_RS13300 | -
Succinylglutamate desuccinylase | H2O + N2-Succinyl-L-glutamate → L-glutamate + Succinate | cytosol | 3.5.1.96 | (HMPREF9536_RS13310 or WP_000368492.1) or (HMPREF9536_RS13310 or WP_000368492.1) | -
Carbamate kinase | ATP + CO2 + Ammonium → ADP + Carbamoyl phosphate + 2 H+ | cytosol | - | HMPREF9536_RS19060 or WP_000855388.1 or WP_000661649.1 or HMPREF9536_RS18145 | -
N-acetylornithine carbamoyltransferase | N(2)-acetyl-L-ornithine + Carbamoyl phosphate → N-Acetyl-L-citrulline + phosphate | cytosol | 2.1.3.9 | WP_000087298.1 or WP_000098614.1 or HMPREF9536_RS17905 or HMPREF9536_RS05875 | -
Creatinine iminohydrolase | creatinine + H2O + H+ ⇌ N-Methylhydantoin + Ammonium | cytosol | - | WP_001234778.1 or (HMPREF9536_RS11920 or WP_001176295.1) | -
L-Erythro-4-Hydroxyglutamate:2-Oxoglutarate Aminotransferase | 2-Oxoglutarate + erythro-4-hydroxy-L-glutamate(1-) → 4-hydroxy-2-oxoglutarate(2-) + L-glutamate | cytosol | 2.6.1.1 | HMPREF9536_RS20365 | -
2-dehydro-3-deoxy-phosphogluconate aldolase | 4-hydroxy-2-oxoglutarate(2-) ⇌ glyoxylate + Pyruvate | cytosol | 4.1.2.14 | (HMPREF9536_RS12800 and HMPREF9536_RS12800) or HMPREF9536_RS12800 | -
gamma-glutamyl-gamma aminobutyric acid dehydrogenase | gamma-glutamyl-gamma-butyraldehyde + H2O + NADP+ ⇌ gamma-glutamyl-gamma aminobutyric acid + 2 H+ + NADPH | cytosol | 1.2.1.- | HMPREF9536_RS11805 or (WP_001289162.1 or HMPREF9536_RS01985 or WP_000799956.1) | -
Gamma-glutamyl-gamma aminobutyric acid dehydrogenase, NAD | gamma-glutamyl-gamma-butyraldehyde + H2O + NAD+ ⇌ gamma-glutamyl-gamma aminobutyric acid + 2 H+ + NADH | cytosol | 1.2.1.- | HMPREF9536_RS11805 or (WP_000799956.1 or HMPREF9536_RS01985 or WP_001289162.1) | -
methylthioadenosine nucleosidase | 5-Methylthioadenosine + H2O → 5-Methylthio-D-ribose + Adenine | cytosol | 3.2.2.16 | HMPREF9536_RS23985 and HMPREF9536_RS23985 | -
L-ProlineNADP+ 5-oxidoreductase | NADP+ + L-proline ⇌ 1-Pyrroline-5-carboxylate + 2 H+ + NADPH | cytosol | 1.5.1.2 | WP_001295331.1 or HMPREF9536_RS18435 | -
L-ProlineNAD+ 5-Oxidoreductase | NAD+ + L-proline → 1-Pyrroline-5-carboxylate + 2 H+ + NADH | cytosol | 1.5.1.2, 1.5.99.8 | WP_001295331.1 or HMPREF9536_RS18435 | -
Proline Dehydrogenase | FAD + L-proline → 1-Pyrroline-5-carboxylate + FADH2 + H+ | cytosol | 1.5.-.-, 1.5.99.8 | HMPREF9536_RS20785 | -
Proline dehydrogenase (trans-4-Hydroxy-L-proline) | trans-4-hydroxy-L-proline + FAD ⇌ L-1-Pyrroline-3-hydroxy-5-carboxylate + FADH2 + H+ | cytosol | 1.5.99.8 | HMPREF9536_RS20785 | -
Glutathionylspermidine amidase | Glutathionylspermidine + H2O → Reduced glutathione + Spermidine | cytosol | 3.5.1.78 | HMPREF9536_RS08390 | -
Glutathionylspermidine synthetase | ATP + Reduced glutathione + Spermidine → ADP + Glutathionylspermidine + H+ + phosphate | cytosol | 6.3.1.8 | HMPREF9536_RS08390 | -
Spermidine acetyltransferase | Acetyl-CoA + Spermidine → N(1)-acetylspermidinium(2+) + CoA + H+ | cytosol | 2.3.1.57 | HMPREF9536_RS02555 or WP_001138581.1 | -
Spermidine acetyltransferase (N8) | Acetyl-CoA + Spermidine → CoA + H+ + N(8)-acetylspermidinium(2+) | cytosol | 2.3.1.57, 2.6.1.29 | WP_001138581.1 or HMPREF9536_RS02555 | -

Genes: HMPREF9536_RS18570, HMPREF9536_RS18210, WP_001299008.1, WP_001295507.1, HMPREF9536_RS21535, WP_000087298.1, WP_000098614.1, HMPREF9536_RS17905, HMPREF9536_RS05875, HMPREF9536_RS16430, WP_001286581.1, 749533.3.730_7.peg, HMPREF9536_RS09715, HMPREF9536_RS05885, WP_000105566.1, HMPREF9536_RS03915, HMPREF9536_RS03920, HMPREF9536_RS21835, HMPREF9536_RS21475, HMPREF9536_RS17910, HMPREF9536_RS10230, HMPREF9536_RS03045, HMPREF9536_RS06140, HMPREF9536_RS05895, WP_000978681.1, WP_001295380.1, HMPREF9536_RS15355, HMPREF9536_RS16750, HMPREF9536_RS13295, WP_000989414.1, HMPREF9536_RS19060, WP_000855388.1, WP_000661649.1, HMPREF9536_RS18145, WP_001234778.1, HMPREF9536_RS11920, WP_001176295.1, HMPREF9536_RS12800, HMPREF9536_RS20365, 749533.3.684.peg, HMPREF9536_RS11805, WP_001289162.1, HMPREF9536_RS01985, WP_000799956.1, 749533.3.683.peg, HMPREF9536_RS08390, WP_000096053.1, HMPREF9536_RS23985, 749533.3.731_17.peg, WP_001295331.1, HMPREF9536_RS18435, HMPREF9536_RS20785, WP_001297633.1, HMPREF9536_RS21435, HMPREF9536_RS08820, WP_001297164.1, HMPREF9536_RS13305, WP_000995005.1, HMPREF9536_RS13310, WP_000368492.1, HMPREF9536_RS13300, HMPREF9536_RS13290, HMPREF9536_RS02555, WP_001138581.1

Subsystem: Arginine and proline metabolism